AGORA2 Streptococcus mutans S1B: Nucleotide salvage pathway
Organism: Streptococcus mutans S1B
4 reactions and 8 genes.

1. Adenine Phosphoribosyltransferase (ADPT), EC 2.4.2.7, 2.4.2.8
   Adenine + 5-Phospho-alpha-D-ribose 1-diphosphate → AMP + Diphosphate  (cytosol)
   Genes: SMU102_RS01005 or I6L88_RS02370 [WP_002263078.1]

2. Guanine Phosphoribosyltransferase (GUAPRT), EC 2.4.2.22, 2.4.2.7, 2.4.2.8
   Guanine + 5-Phospho-alpha-D-ribose 1-diphosphate → GMP + Diphosphate  (cytosol)
   Genes: SMU102_RS05125 or hpt [WP_002262637.1]

3. Hypoxanthine Phosphoribosyltransferase (Hypoxanthine) (HXPRT), EC 2.4.2.8
   Hypoxanthine + 5-Phospho-alpha-D-ribose 1-diphosphate → IMP + Diphosphate  (cytosol)
   Genes: hpt [WP_002262637.1] or SMU102_RS05125

4. uracil phosphoribosyltransferase (UPPRT), EC 2.4.2.9
   5-Phospho-alpha-D-ribose 1-diphosphate + uracil → Diphosphate + UMP  (cytosol)
   Genes: SMU102_RS00435 and (WP_002264871.1 or SMU102_RS00435 or upp [WP_002262598.1] or SMU102_RS08985)

Genes: SMU102_RS01005, I6L88_RS02370, SMU102_RS05125, hpt, SMU102_RS00435, WP_002264871.1, upp, SMU102_RS08985